2015_01_13_model (marichards/methanococcus): Methane metabolism
Organism: an organism or community that the file does not name
14 reactions and 30 genes.
The model file names no subsystems; reactions are grouped by the subsystem or pathway that their identifiers have in BiGG, VMH, KEGG or MetaCyc, so a group may be only a fragment of its pathway.

- Sulfite + Phosphoenolpyruvate -> 2R-Phosphosulfolactate in the cytosol. (2R)-O-phospho-3-sulfolactate sulfo-lyase (EC 4.4.1.19), encoded by mmp0273.
- H2O + 2R-Phosphosulfolactate -> H + Phosphate + (2R)-3-sulfolactate in the cytosol. (R)-2-phospho-3-sulfolactate phosphohydrolase (EC 3.1.3.71), encoded by mmp0161.
- D-fructose-1_6-bisphosphate <-> Glycerone-phosphate + Glyceraldehyde3-phosphate in the cytosol. D-Fructose-1,6-bisphosphate D-glyceraldehyde-3-phosphate-lyase (EC 4.1.2.13), encoded by mmp0293.
- H2O + D-fructose-1_6-bisphosphate <-> H + Phosphate + D-fructose-6-phosphate in the cytosol. D-Fructose-1,6-bisphosphate 1-phosphohydrolase (EC 3.1.3.11), encoded by mmp0317.
- H2O + NAD + CH33NO -> NADH + O2 + CH33N in the cytosol. rxn03899 (EC 1.14.13.-), no gene assigned.
- H + 3-sulfopyruvate -> CO2 + sulfoacetaldehyde in the cytosol. sulfopyruvate carboxy-lyase (EC 4.1.1.79), encoded by mmp0411 and mmp1689.
- 5-Methyl-H4MPT [cytosol] + CoM [cytosol] + 2 Na [cytosol] <-> Methyl_CoM [cytosol] + H4MPT [cytosol] + 2 Na [extracellular space]. 5-Methyl-5,6,7,8-tetrahydromethanopterin:2-mercaptoethanesulfonate (EC 2.1.1.86), encoded by mmp1560 and mmp1561 and mmp1562 and mmp1563 and mmp1564 and mmp1565 and mmp1566 and mmp1567.
- Methanofuran + 5-Formyl-H4MPT <-> H + H4MPT + Formylmethanofuran in the cytosol. Formylmethanofuran:5,6,7,8-tetrahydromethanopterin (EC 2.3.1.101), encoded by mmp1609.
- Methyl_CoM + HTP <-> CoM-S-S-CoB + EX_Methane in the cytosol. 2-(Methylthio)ethanesulfonate:N-(7-thioheptanoyl)-3-O- (EC 2.8.4.1), encoded by mmp1555 and mmp1559 and mmp1558.
- H2 + Coenzyme_F420 <-> Reduced_coenzyme_F420 in the cytosol. Hydrogen:(acceptor) oxidoreductase (EC 1.12.98.1), encoded by (mmp1382 and mmp1383 and mmp1384 and mmp1385) or (mmp0817 and mmp0818 and mmp0819 and mmp0820).
- Reduced_coenzyme_F420 + 5_10-Methylenetetrahydromethanopterin <-> 5-Methyl-H4MPT + Coenzyme_F420 in the cytosol. 5,10-Methylenetetrahydromethanopterin:coenzyme-F420 oxidoreductase (EC 1.5.99.11), encoded by mmp0058.
- H + Coenzyme_F420 + 5_10-Methylenetetrahydromethanopterin <-> Reduced_coenzyme_F420 + 5_10-Methenyltetrahydromethanopterin in the cytosol. 5,10-Methylenetetrahydromethanopterin:coenzyme-F420 oxidoreductase (EC 1.5.99.9), encoded by mmp0372.
- H2O + 5_10-Methenyltetrahydromethanopterin <-> H + 5-Formyl-H4MPT in the cytosol. 5,10-Methenyltetrahydromethanopterin 10-hydrolase (decyclizing) (EC 3.5.4.27), encoded by mmp1191.
- H2 + 5_10-Methenyltetrahydromethanopterin <-> H + 5_10-Methylenetetrahydromethanopterin in the cytosol. Hydrogen:5,10-methenyltetrahydromethanopterin oxidoreductase (EC 1.12.98.2), encoded by mmp0127.